Biosynthesis of secondary metabolites - Variovorax paradoxus S110 (part 1 of 3)
KEGG pathway vap01110
Organism: Variovorax paradoxus S110 (Prokaryotes > Bacteria > Betaproteobacteria > Variovorax)
The steps and any description are KEGG's general ones. This genome's genes are matched to them by orthology.
Class: Pathway map

Valine/isoleucine biosynthesis, pyruvate => valine / 2-oxobutanoate => isoleucine (module M00019, complete in this genome)
Step 1: Pyruvate <=> (S)-2-Acetolactate. (S)-2-Acetolactate + CO2 <=> 2 Pyruvate (R00226, EC 2.2.1.6). Catalysed by acetolactate synthase I/II/III large subunit: Vapar_0313, Vapar_1865, Vapar_2048, Vapar_2368, Vapar_3167, Vapar_5548, Vapar_5588; acetolactate synthase I/III small subunit: Vapar_2369.
Step 2: (S)-2-Acetolactate <=> 3-Hydroxy-3-methyl-2-oxobutanoic acid (R05071, EC 1.1.1.86). Catalysed by ketol-acid reductoisomerase: Vapar_2371.
Step 3: 3-Hydroxy-3-methyl-2-oxobutanoic acid <=> (R)-2,3-Dihydroxy-3-methylbutanoate. (R)-2,3-Dihydroxy-3-methylbutanoate + NADP+ <=> 3-Hydroxy-3-methyl-2-oxobutanoic acid + NADPH + H+ (R04440, EC 1.1.1.86). Catalysed by ketol-acid reductoisomerase: Vapar_2371.
- Alternative to steps 2-3: (S)-2-Acetolactate => (R)-2,3-Dihydroxy-3-methylbutanoate. (R)-2,3-Dihydroxy-3-methylbutanoate + NADP+ <=> (S)-2-Acetolactate + NADPH + H+ (R04439, EC 1.1.1.86). Catalysed by ketol-acid reductoisomerase: Vapar_2371.
Step 4: (R)-2,3-Dihydroxy-3-methylbutanoate <=> 3-Methyl-2-oxobutanoic acid. (R)-2,3-Dihydroxy-3-methylbutanoate <=> 3-Methyl-2-oxobutanoic acid + H2O (R04441, EC 4.2.1.9). Catalysed by dihydroxy-acid dehydratase: Vapar_0237, Vapar_2530, Vapar_3211.
Step 5: 3-Methyl-2-oxobutanoic acid <=> L-Valine. L-Valine + 2-Oxoglutarate <=> 3-Methyl-2-oxobutanoic acid + L-Glutamate (R01214, EC 2.6.1.42). Catalysed by branched-chain amino acid aminotransferase: Vapar_0254, Vapar_5244.
Step 6: New starting compound: 2-Oxobutanoate <=> (S)-2-Aceto-2-hydroxybutanoate. Pyruvate + 2-Oxobutanoate <=> (S)-2-Aceto-2-hydroxybutanoate + CO2 (R08648, EC 2.2.1.6). Catalysed by acetolactate synthase I/II/III large subunit: Vapar_0313, Vapar_1865, Vapar_2048, Vapar_2368, Vapar_3167, Vapar_5548, Vapar_5588; acetolactate synthase I/III small subunit: Vapar_2369.
Step 7: (S)-2-Aceto-2-hydroxybutanoate <=> (R)-3-Hydroxy-3-methyl-2-oxopentanoate (R05069, EC 1.1.1.86). Catalysed by ketol-acid reductoisomerase: Vapar_2371.
Step 8: (R)-3-Hydroxy-3-methyl-2-oxopentanoate <=> (R)-2,3-Dihydroxy-3-methylpentanoate. (R)-2,3-Dihydroxy-3-methylpentanoate + NADP+ <=> (R)-3-Hydroxy-3-methyl-2-oxopentanoate + NADPH + H+ (R05068, EC 1.1.1.86). Catalysed by ketol-acid reductoisomerase: Vapar_2371.
Step 9: (R)-2,3-Dihydroxy-3-methylpentanoate <=> (S)-3-Methyl-2-oxopentanoic acid. (R)-2,3-Dihydroxy-3-methylpentanoate <=> (S)-3-Methyl-2-oxopentanoic acid + H2O (R05070, EC 4.2.1.9). Catalysed by dihydroxy-acid dehydratase: Vapar_0237, Vapar_2530, Vapar_3211.
Step 10: (S)-3-Methyl-2-oxopentanoic acid <=> L-Isoleucine. L-Isoleucine + 2-Oxoglutarate <=> (S)-3-Methyl-2-oxopentanoic acid + L-Glutamate (R02199, EC 2.6.1.42). Catalysed by branched-chain amino acid aminotransferase: Vapar_0254, Vapar_5244.

Histidine biosynthesis, PRPP => histidine (module M00026, complete in this genome)
Step 1: 5-Phospho-alpha-D-ribose 1-diphosphate <=> 1-(5-Phospho-D-ribosyl)-ATP. 1-(5-Phospho-D-ribosyl)-ATP + Diphosphate <=> ATP + 5-Phospho-alpha-D-ribose 1-diphosphate (R01071, EC 2.4.2.17). Catalysed by ATP phosphoribosyltransferase: Vapar_1164; ATP phosphoribosyltransferase regulatory subunit: Vapar_2197.
Step 2: 1-(5-Phospho-D-ribosyl)-ATP <=> Phosphoribosyl-AMP. 1-(5-Phospho-D-ribosyl)-ATP + H2O <=> Phosphoribosyl-AMP + Diphosphate (R04035, EC 3.6.1.31). Catalysed by phosphoribosyl-ATP pyrophosphohydrolase: Vapar_1177.
Step 3: Phosphoribosyl-AMP <=> 5-(5-Phospho-D-ribosylaminoformimino)-1-(5-phosphoribosyl)-imidazole-4-carboxamide. Phosphoribosyl-AMP + H2O <=> 5-(5-Phospho-D-ribosylaminoformimino)-1-(5-phosphoribosyl)-imidazole-4-carboxamide (R04037, EC 3.5.4.19). Catalysed by phosphoribosyl-AMP cyclohydrolase: Vapar_1176.
Step 4: 5-(5-Phospho-D-ribosylaminoformimino)-1-(5-phosphoribosyl)-imidazole-4-carboxamide <=> N-(5'-Phospho-D-1'-ribulosylformimino)-5-amino-1-(5''-phospho-D-ribosyl)-4-imidazolecarboxamide (R04640, EC 5.3.1.16). Catalysed by phosphoribosylformimino-5-aminoimidazole carboxamide ribotide isomerase: Vapar_1170; phosphoribosyl isomerase A: Vapar_3068.
Step 5: N-(5'-Phospho-D-1'-ribulosylformimino)-5-amino-1-(5''-phospho-D-ribosyl)-4-imidazolecarboxamide <=> D-erythro-1-(Imidazol-4-yl)glycerol 3-phosphate. N-(5'-Phospho-D-1'-ribulosylformimino)-5-amino-1-(5''-phospho-D-ribosyl)-4-imidazolecarboxamide + L-Glutamine <=> D-erythro-1-(Imidazol-4-yl)glycerol 3-phosphate + 1-(5'-Phosphoribosyl)-5-amino-4-imidazolecarboxamide + L-Glutamate (R04558, EC 4.3.2.10). Catalysed by imidazole glycerol-phosphate synthase subunit HisF: Vapar_1175; imidazole glycerol-phosphate synthase subunit HisH: Vapar_1169.
Step 6: D-erythro-1-(Imidazol-4-yl)glycerol 3-phosphate <=> 3-(Imidazol-4-yl)-2-oxopropyl phosphate. D-erythro-1-(Imidazol-4-yl)glycerol 3-phosphate <=> 3-(Imidazol-4-yl)-2-oxopropyl phosphate + H2O (R03457, EC 4.2.1.19). Catalysed by imidazoleglycerol-phosphate dehydratase: Vapar_1168.
Step 7: 3-(Imidazol-4-yl)-2-oxopropyl phosphate <=> L-Histidinol phosphate. L-Histidinol phosphate + 2-Oxoglutarate <=> 3-(Imidazol-4-yl)-2-oxopropyl phosphate + L-Glutamate (R03243, EC 2.6.1.9). Catalysed by histidinol-phosphate aminotransferase: Vapar_1167, Vapar_1479, Vapar_2556.
Step 8: L-Histidinol phosphate <=> L-Histidinol. L-Histidinol phosphate + H2O <=> L-Histidinol + Orthophosphate (R03013, EC 3.1.3.15). Catalysed by histidinol-phosphatase: Vapar_0980.
Step 9: L-Histidinol <=> L-Histidinal. L-Histidinol + NAD+ <=> L-Histidinal + NADH + H+ (R03012, EC 1.1.1.23). Catalysed by histidinol dehydrogenase: Vapar_1165.
Step 10: L-Histidinal <=> L-Histidine. L-Histidinal + H2O + NAD+ <=> L-Histidine + NADH + H+ (R01163, EC 1.1.1.23). Catalysed by histidinol dehydrogenase: Vapar_1165.

Heme biosynthesis, plants and bacteria, glutamate => heme (module M00121, complete in this genome)
Step 1: L-Glutamate <=> L-Glutamyl-tRNA(Glu). tRNA(Glu) + L-Glutamate + ATP <=> L-Glutamyl-tRNA(Glu) + Diphosphate + AMP (R05578, EC 6.1.1.17). Catalysed by glutamyl-tRNA synthetase: Vapar_3757.
Step 2: L-Glutamyl-tRNA(Glu) <=> (S)-4-Amino-5-oxopentanoate. L-Glutamyl-tRNA(Glu) + NADPH + H+ <=> (S)-4-Amino-5-oxopentanoate + tRNA(Glu) + NADP+ (R04109, EC 1.2.1.70). Catalysed by glutamyl-tRNA reductase: Vapar_4205.
Step 3: (S)-4-Amino-5-oxopentanoate <=> 5-Aminolevulinate. 5-Aminolevulinate <=> (S)-4-Amino-5-oxopentanoate (R02272, EC 5.4.3.8). Catalysed by glutamate-1-semialdehyde 2,1-aminomutase: Vapar_2401, Vapar_4629.
Step 4: 5-Aminolevulinate <=> Porphobilinogen. 2 5-Aminolevulinate <=> Porphobilinogen + 2 H2O (R00036, EC 4.2.1.24). Catalysed by porphobilinogen synthase: Vapar_4926.
Step 5: Porphobilinogen <=> Hydroxymethylbilane. 4 Porphobilinogen + H2O <=> Hydroxymethylbilane + 4 Ammonia (R00084, EC 2.5.1.61). Catalysed by hydroxymethylbilane synthase: Vapar_1374.
Step 6: Hydroxymethylbilane <=> Uroporphyrinogen III. Hydroxymethylbilane <=> Uroporphyrinogen III + H2O (R03165, EC 4.2.1.75). Catalysed by uroporphyrinogen-III synthase: Vapar_1375.
Step 7: Uroporphyrinogen III <=> Coproporphyrinogen III. Uroporphyrinogen III <=> Coproporphyrinogen III + 4 CO2 (R03197, EC 4.1.1.37). Catalysed by uroporphyrinogen decarboxylase: Vapar_0727.
Step 8: Coproporphyrinogen III <=> Protoporphyrinogen IX. Coproporphyrinogen III + Oxygen <=> Protoporphyrinogen IX + 2 CO2 + 2 H2O (R03220, EC 1.3.3.3). Catalysed by coproporphyrinogen III oxidase: Vapar_2685. Alternatively: Coproporphyrinogen III + 2 S-Adenosyl-L-methionine <=> Protoporphyrinogen IX + 2 CO2 + 2 L-Methionine + 2 5'-Deoxyadenosine (R06895, EC 1.3.98.3). Catalysed by oxygen-independent coproporphyrinogen III oxidase: Vapar_2824.
Step 9: Protoporphyrinogen IX => Protoporphyrin. Protoporphyrinogen IX + 3 Acceptor <=> Protoporphyrin + 3 Reduced acceptor (R12605, EC 1.3.99.-). Catalysed by protoporphyrinogen IX oxidase: Vapar_4925.
Step 10: Protoporphyrin <=> Heme. Protoporphyrin + Fe2+ <=> Heme + 2 H+ (R00310, EC 4.98.1.1). Catalysed by protoporphyrin/coproporphyrin ferrochelatase: Vapar_2425.

Riboflavin biosynthesis, plants and bacteria, GTP => riboflavin/FMN/FAD (module M00125, complete in this genome)
Step 1: GTP <=> 2,5-Diamino-6-(5-phospho-D-ribosylamino)pyrimidin-4(3H)-one. GTP + 4 H2O <=> Formate + 2,5-Diamino-6-(5-phospho-D-ribosylamino)pyrimidin-4(3H)-one + 2 Orthophosphate (R00425, EC 3.5.4.25). Catalysed by 3,4-dihydroxy 2-butanone 4-phosphate synthase / GTP cyclohydrolase II: Vapar_3110.
Step 2: 2,5-Diamino-6-(5-phospho-D-ribosylamino)pyrimidin-4(3H)-one <=> 5-Amino-6-(5'-phosphoribosylamino)uracil. 2,5-Diamino-6-(5-phospho-D-ribosylamino)pyrimidin-4(3H)-one + H2O <=> 5-Amino-6-(5'-phosphoribosylamino)uracil + Ammonia (R03459, EC 3.5.4.26). Catalysed by diaminohydroxyphosphoribosylaminopyrimidine deaminase / 5-amino-6-(5-phosphoribosylamino)uracil reductase: Vapar_3108.
Step 3: 5-Amino-6-(5'-phosphoribosylamino)uracil <=> 5-Amino-6-(5'-phospho-D-ribitylamino)uracil. 5-Amino-6-(5'-phospho-D-ribitylamino)uracil + NADP+ <=> 5-Amino-6-(5'-phosphoribosylamino)uracil + NADPH + H+ (R03458, EC 1.1.1.193). Catalysed by diaminohydroxyphosphoribosylaminopyrimidine deaminase / 5-amino-6-(5-phosphoribosylamino)uracil reductase: Vapar_3108.
Step 4: 5-Amino-6-(5'-phospho-D-ribitylamino)uracil <=> 5-Amino-6-(1-D-ribitylamino)uracil. 5-Amino-6-(5'-phospho-D-ribitylamino)uracil + H2O <=> 5-Amino-6-(1-D-ribitylamino)uracil + Orthophosphate (R07280, EC 3.1.3.104). Catalysed by FMN hydrolase / 5-amino-6-(5-phospho-D-ribitylamino)uracil phosphatase: Vapar_2501.
Step 5: New starting compound: D-Ribulose 5-phosphate <=> L-3,4-Dihydroxybutan-2-one 4-phosphate. D-Ribulose 5-phosphate <=> L-3,4-Dihydroxybutan-2-one 4-phosphate + Formate (R07281, EC 4.1.99.12). Catalysed by 3,4-dihydroxy 2-butanone 4-phosphate synthase / GTP cyclohydrolase II: Vapar_3110.
Step 6: 5-Amino-6-(1-D-ribitylamino)uracil + L-3,4-Dihydroxybutan-2-one 4-phosphate <=> 6,7-Dimethyl-8-(D-ribityl)lumazine. 5-Amino-6-(1-D-ribitylamino)uracil + L-3,4-Dihydroxybutan-2-one 4-phosphate <=> 6,7-Dimethyl-8-(D-ribityl)lumazine + 2 H2O + Orthophosphate (R04457, EC 2.5.1.78). Catalysed by 6,7-dimethyl-8-ribityllumazine synthase: Vapar_1854, Vapar_3111.
Step 7: 6,7-Dimethyl-8-(D-ribityl)lumazine <=> Riboflavin. 2 6,7-Dimethyl-8-(D-ribityl)lumazine <=> Riboflavin + 5-Amino-6-(1-D-ribitylamino)uracil (R00066, EC 2.5.1.9). Catalysed by riboflavin synthase: Vapar_3109.
Step 8: Riboflavin <=> FMN. ATP + Riboflavin <=> ADP + FMN (R00549, EC 2.7.1.26). Catalysed by riboflavin kinase / FMN adenylyltransferase: Vapar_1269.
Step 9: FMN <=> FAD. ATP + FMN <=> Diphosphate + FAD (R00161, EC 2.7.7.2). Catalysed by riboflavin kinase / FMN adenylyltransferase: Vapar_1269.

Shikimate pathway, phosphoenolpyruvate + erythrose-4P => chorismate (module M00022, complete in this genome)
Step 1: Phosphoenolpyruvate + D-Erythrose 4-phosphate <=> 2-Dehydro-3-deoxy-D-arabino-heptonate 7-phosphate. Phosphoenolpyruvate + D-Erythrose 4-phosphate + H2O <=> 2-Dehydro-3-deoxy-D-arabino-heptonate 7-phosphate + Orthophosphate (R01826, EC 2.5.1.54). Catalysed by 3-deoxy-7-phosphoheptulonate synthase: Vapar_0944, Vapar_1003.
Step 2: 2-Dehydro-3-deoxy-D-arabino-heptonate 7-phosphate <=> 3-Dehydroquinate. 2-Dehydro-3-deoxy-D-arabino-heptonate 7-phosphate <=> 3-Dehydroquinate + Orthophosphate (R03083, EC 4.2.3.4). Catalysed by 3-dehydroquinate synthase: Vapar_1146.
Step 3: 3-Dehydroquinate <=> 3-Dehydroshikimate. 3-Dehydroquinate <=> 3-Dehydroshikimate + H2O (R03084, EC 4.2.1.10). Catalysed by 3-dehydroquinate dehydratase II: Vapar_1707, Vapar_5722.
Step 4: 3-Dehydroshikimate <=> Shikimate. Shikimate + NADP+ <=> 3-Dehydroshikimate + NADPH + H+ (R02413, EC 1.1.1.25). Catalysed by shikimate dehydrogenase: Vapar_0935.
Step 5: Shikimate <=> Shikimate 3-phosphate. ATP + Shikimate <=> ADP + Shikimate 3-phosphate (R02412, EC 2.7.1.71). Catalysed by shikimate kinase: Vapar_1145.
Step 6: Shikimate 3-phosphate <=> 5-O-(1-Carboxyvinyl)-3-phosphoshikimate. Phosphoenolpyruvate + Shikimate 3-phosphate <=> Orthophosphate + 5-O-(1-Carboxyvinyl)-3-phosphoshikimate (R03460, EC 2.5.1.19). Catalysed by 3-phosphoshikimate 1-carboxyvinyltransferase: Vapar_1615.
Step 7: 5-O-(1-Carboxyvinyl)-3-phosphoshikimate <=> Chorismate. 5-O-(1-Carboxyvinyl)-3-phosphoshikimate <=> Chorismate + Orthophosphate (R01714, EC 4.2.3.5). Catalysed by chorismate synthase: Vapar_3358.

Tryptophan biosynthesis, chorismate => tryptophan (module M00023, complete in this genome)
Step 1: Chorismate <=> Anthranilate. Chorismate + Ammonia <=> Anthranilate + Pyruvate + H2O (R00985, EC 4.1.3.27). Catalysed by anthranilate synthase component I: Vapar_0573; anthranilate synthase component II: Vapar_0575. Alternatively: Chorismate + L-Glutamine <=> Anthranilate + Pyruvate + L-Glutamate (R00986, EC 4.1.3.27). Catalysed by anthranilate synthase component I: Vapar_0573; anthranilate synthase component II: Vapar_0575.
Step 2: Anthranilate <=> N-(5-Phospho-D-ribosyl)anthranilate. N-(5-Phospho-D-ribosyl)anthranilate + Diphosphate <=> Anthranilate + 5-Phospho-alpha-D-ribose 1-diphosphate (R01073, EC 2.4.2.18). Catalysed by anthranilate phosphoribosyltransferase: Vapar_0578.
Step 3: N-(5-Phospho-D-ribosyl)anthranilate <=> 1-(2-Carboxyphenylamino)-1-deoxy-D-ribulose 5-phosphate (R03509, EC 5.3.1.24). Catalysed by phosphoribosylanthranilate isomerase: Vapar_1416; phosphoribosyl isomerase A: Vapar_3068.
Step 4: 1-(2-Carboxyphenylamino)-1-deoxy-D-ribulose 5-phosphate <=> Indoleglycerol phosphate. 1-(2-Carboxyphenylamino)-1-deoxy-D-ribulose 5-phosphate <=> Indoleglycerol phosphate + CO2 + H2O (R03508, EC 4.1.1.48). Catalysed by indole-3-glycerol phosphate synthase: Vapar_0579.
Step 5: Indoleglycerol phosphate <=> L-Tryptophan. L-Serine + Indoleglycerol phosphate <=> L-Tryptophan + D-Glyceraldehyde 3-phosphate + H2O (R02722, EC 4.2.1.20). Catalysed by tryptophan synthase alpha chain: Vapar_1414; tryptophan synthase beta chain: Vapar_1415.

Glyoxylate cycle (module M00012, complete in this genome)
Step 1: Acetyl-CoA + Oxaloacetate <=> Citrate. Citrate + CoA <=> Acetyl-CoA + H2O + Oxaloacetate (R00351, EC 2.3.3.1). Catalysed by citrate synthase: Vapar_1313, Vapar_1425, Vapar_4823, Vapar_5653, Vapar_5753.
Step 2: Citrate <=> cis-Aconitate. Citrate <=> cis-Aconitate + H2O (R01325, EC 4.2.1.3). Catalysed by aconitate hydratase: Vapar_1440, Vapar_6188; aconitate hydratase 2 / 2-methylisocitrate dehydratase: Vapar_1436.
Step 3: cis-Aconitate <=> Isocitrate. Isocitrate <=> cis-Aconitate + H2O (R01900, EC 4.2.1.3). Catalysed by aconitate hydratase: Vapar_1440, Vapar_6188; aconitate hydratase 2 / 2-methylisocitrate dehydratase: Vapar_1436.
Step 4: Isocitrate <=> Glyoxylate. Isocitrate <=> Succinate + Glyoxylate (R00479, EC 4.1.3.1). Catalysed by isocitrate/methylisocitrate lyase: Vapar_1869.
Step 5: Acetyl-CoA + Glyoxylate <=> (S)-Malate. (S)-Malate + CoA <=> Acetyl-CoA + H2O + Glyoxylate (R00472, EC 2.3.3.9). Catalysed by malate synthase: Vapar_0452.
Step 6: (S)-Malate <=> Oxaloacetate. (S)-Malate + NAD+ <=> Oxaloacetate + NADH + H+ (R00342, EC 1.1.1.37). Catalysed by malate dehydrogenase: Vapar_1432.

Threonine biosynthesis, aspartate => homoserine => threonine (module M00018, complete in this genome)
Step 1: L-Aspartate <=> 4-Phospho-L-aspartate. ATP + L-Aspartate <=> ADP + 4-Phospho-L-aspartate (R00480, EC 2.7.2.4). Catalysed by aspartate kinase: Vapar_3086.
Step 2: 4-Phospho-L-aspartate <=> L-Aspartate 4-semialdehyde. L-Aspartate 4-semialdehyde + Orthophosphate + NADP+ <=> 4-Phospho-L-aspartate + NADPH + H+ (R02291, EC 1.2.1.11). Catalysed by aspartate-semialdehyde dehydrogenase: Vapar_1419.
Step 3: L-Aspartate 4-semialdehyde <=> L-Homoserine. L-Homoserine + NAD+ <=> L-Aspartate 4-semialdehyde + NADH + H+ (R01773, EC 1.1.1.3). Catalysed by homoserine dehydrogenase: Vapar_1831, Vapar_2035. Alternatively: L-Homoserine + NADP+ <=> L-Aspartate 4-semialdehyde + NADPH + H+ (R01775, EC 1.1.1.3). Catalysed by homoserine dehydrogenase: Vapar_1831, Vapar_2035.
Step 4: L-Homoserine <=> O-Phospho-L-homoserine. ATP + L-Homoserine <=> ADP + O-Phospho-L-homoserine (R01771, EC 2.7.1.39). Catalysed by homoserine kinase type II: Vapar_1540.
Step 5: O-Phospho-L-homoserine <=> L-Threonine. O-Phospho-L-homoserine + H2O <=> L-Threonine + Orthophosphate (R01466, EC 4.2.3.1). Catalysed by threonine synthase: Vapar_1832, Vapar_4235.

Pantothenate biosynthesis, valine/L-aspartate => pantothenate (module M00119, complete in this genome)
Step 1: L-Valine <=> 3-Methyl-2-oxobutanoic acid. Reaction R01214 (Vapar_0254, Vapar_5244), as in step 5 of module M00019.
Step 2: 3-Methyl-2-oxobutanoic acid <=> 2-Dehydropantoate. 5,10-Methylenetetrahydrofolate + 3-Methyl-2-oxobutanoic acid + H2O <=> Tetrahydrofolate + 2-Dehydropantoate (R01226, EC 2.1.2.11). Catalysed by 3-methyl-2-oxobutanoate hydroxymethyltransferase: Vapar_4093.
Step 3: 2-Dehydropantoate <=> (R)-Pantoate. (R)-Pantoate + NADP+ <=> 2-Dehydropantoate + NADPH + H+ (R02472, EC 1.1.1.169). Catalysed by 2-dehydropantoate 2-reductase: Vapar_0234, Vapar_2967, Vapar_3175, Vapar_4304, Vapar_4479, Vapar_4956.
Step 4: New starting compound: L-Aspartate <=> beta-Alanine. L-Aspartate <=> beta-Alanine + CO2 (R00489, EC 4.1.1.11). Catalysed by aspartate 1-decarboxylase: Vapar_2075, Vapar_6002.
Step 5: (R)-Pantoate + beta-Alanine <=> Pantothenate. ATP + (R)-Pantoate + beta-Alanine <=> AMP + Diphosphate + Pantothenate (R02473, EC 6.3.2.1). Catalysed by pantoate--beta-alanine ligase: Vapar_4094.

Trehalose biosynthesis, D-glucose-1P => trehalose (module M00565, complete in this genome)
Step 1: D-Glucose 1-phosphate <=> ADP-glucose. ATP + D-Glucose 1-phosphate <=> Diphosphate + ADP-glucose (R00948, EC 2.7.7.27). Catalysed by glucose-1-phosphate adenylyltransferase: Vapar_0413.
Step 2: ADP-glucose <=> Amylose. ADP-glucose + Amylose <=> ADP + Amylose (R02421, EC 2.4.1.21). Catalysed by starch synthase: Vapar_0412.
Step 3: Amylose <=> Starch (R02110, EC 2.4.1.18). Catalysed by 1,4-alpha-glucan branching enzyme: Vapar_0415, Vapar_1978.
Step 4: Starch <=> Maltodextrin. Starch + n H2O <=> (n+1) Maltodextrin (R11261, EC 3.2.1.68). Catalysed by isoamylase: Vapar_1982.
Step 5: Maltodextrin <=> 1-alpha-D-[(1->4)-alpha-D-Glucosyl](n-1)-alpha-D-glucopyranoside. Reaction R01824. No gene is listed for this step.
Step 6: 1-alpha-D-[(1->4)-alpha-D-Glucosyl](n-1)-alpha-D-glucopyranoside <=> alpha,alpha-Trehalose. 1-alpha-D-[(1->4)-alpha-D-Glucosyl](n-1)-alpha-D-glucopyranoside + H2O <=> alpha,alpha-Trehalose + Maltodextrin (R11256, EC 3.2.1.141). Catalysed by maltooligosyltrehalose trehalohydrolase: Vapar_1983.

Leucine biosynthesis, 2-oxoisovalerate => 2-oxoisocaproate (module M00432, complete in this genome)
Step 1: 3-Methyl-2-oxobutanoic acid + Acetyl-CoA <=> alpha-Isopropylmalate. alpha-Isopropylmalate + CoA <=> Acetyl-CoA + 3-Methyl-2-oxobutanoic acid + H2O (R01213, EC 2.3.3.13). Catalysed by 2-isopropylmalate synthase: Vapar_2373, Vapar_2374.
Step 2: alpha-Isopropylmalate <=> (2R,3S)-3-Isopropylmalate. alpha-Isopropylmalate <=> 2-Isopropylmaleate + H2O (R03968, EC 4.2.1.33). Catalysed by 3-isopropylmalate/(R)-2-methylmalate dehydratase large subunit: Vapar_0798, Vapar_1422; 3-isopropylmalate/(R)-2-methylmalate dehydratase small subunit: Vapar_0799, Vapar_1421. Then: (2R,3S)-3-Isopropylmalate <=> 2-Isopropylmaleate + H2O (R04001, EC 4.2.1.33). Catalysed by 3-isopropylmalate/(R)-2-methylmalate dehydratase large subunit: Vapar_0798, Vapar_1422; 3-isopropylmalate/(R)-2-methylmalate dehydratase small subunit: Vapar_0799, Vapar_1421.
Step 3: (2R,3S)-3-Isopropylmalate => 4-Methyl-2-oxopentanoate. (2R,3S)-3-Isopropylmalate + NAD+ <=> (2S)-2-Isopropyl-3-oxosuccinate + NADH + H+ (R04426, EC 1.1.1.85). Catalysed by 3-isopropylmalate dehydrogenase: Vapar_1420, Vapar_6279. Then: 4-Methyl-2-oxopentanoate + CO2 <=> (2S)-2-Isopropyl-3-oxosuccinate (R01652). Non-enzymatic.

dTDP-L-Rha biosynthesis, Glc-1P => dTDP-L-Rha (module M00793, complete in this genome)
Step 1: D-Glucose 1-phosphate <=> dTDP-glucose. dTTP + D-Glucose 1-phosphate <=> Diphosphate + dTDP-glucose (R02328, EC 2.7.7.24). Catalysed by glucose-1-phosphate thymidylyltransferase: Vapar_0754.
Step 2: dTDP-glucose <=> dTDP-4-oxo-6-deoxy-D-glucose. dTDP-glucose <=> dTDP-4-oxo-6-deoxy-D-glucose + H2O (R06513, EC 4.2.1.46). Catalysed by dTDP-glucose 4,6-dehydratase: Vapar_0752.
Step 3: dTDP-4-oxo-6-deoxy-D-glucose <=> dTDP-4-dehydro-beta-L-rhamnose (R06514, EC 5.1.3.13). Catalysed by dTDP-4-dehydrorhamnose 3,5-epimerase: Vapar_0755.
Step 4: dTDP-4-dehydro-beta-L-rhamnose <=> dTDP-L-rhamnose. dTDP-L-rhamnose + NADP+ <=> dTDP-4-dehydro-beta-L-rhamnose + NADPH + H+ (R02777, EC 1.1.1.133). Catalysed by dTDP-4-dehydrorhamnose reductase: Vapar_0753.

Phenylalanine biosynthesis, chorismate => phenylpyruvate => phenylalanine (module M00024, complete in this genome)
Step 1: Chorismate <=> Prephenate (R01715, EC 5.4.99.5). Catalysed by chorismate mutase: Vapar_5910; chorismate mutase / prephenate dehydratase: Vapar_1617.
Step 2: Prephenate <=> Phenylpyruvate. Prephenate <=> Phenylpyruvate + H2O + CO2 (R01373, EC 4.2.1.51, 4.2.1.91). Catalysed by cyclohexadienyl dehydratase: Vapar_4767; chorismate mutase / prephenate dehydratase: Vapar_1617.
Step 3: Phenylpyruvate <=> L-Phenylalanine. L-Phenylalanine + 2-Oxoglutarate <=> Phenylpyruvate + L-Glutamate (R00694, EC 2.6.1.1, 2.6.1.57, 2.6.1.9). Catalysed by aspartate aminotransferase: Vapar_0312, Vapar_5800, Vapar_6360; histidinol-phosphate aminotransferase: Vapar_1167, Vapar_1479, Vapar_2556; aromatic-amino-acid transaminase: Vapar_2139.

Cysteine biosynthesis, serine => cysteine (module M00021, complete in this genome)
Step 1: L-Serine <=> O-Acetyl-L-serine. L-Serine + Acetyl-CoA <=> O-Acetyl-L-serine + CoA (R00586, EC 2.3.1.30). Catalysed by serine O-acetyltransferase: Vapar_1891, Vapar_2970, Vapar_3564.
Step 2: O-Acetyl-L-serine + Hydrogen sulfide <=> L-Cysteine. O-Acetyl-L-serine + Hydrogen sulfide <=> L-Cysteine + Acetate (R00897, EC 2.5.1.47). Catalysed by cysteine synthase: Vapar_0865, Vapar_3479.

Photorespiration (module M00532, partly present)
Step 1: D-Ribulose 1,5-bisphosphate <=> 2-Phosphoglycolate + 3-Phospho-D-glycerate. D-Ribulose 1,5-bisphosphate + Oxygen <=> 3-Phospho-D-glycerate + 2-Phosphoglycolate (R03140, EC 4.1.1.39). Catalysed by ribulose-bisphosphate carboxylase large chain: Vapar_3032; ribulose-bisphosphate carboxylase small chain: Vapar_3031.
Step 2: 2-Phosphoglycolate <=> Glycolate. 2-Phosphoglycolate + H2O <=> Glycolate + Orthophosphate (R01334, EC 3.1.3.18). Catalysed by phosphoglycolate phosphatase: Vapar_0571, Vapar_1380, Vapar_3027.
Step 3: Glycolate + Oxygen <=> Glyoxylate + Hydrogen peroxide (R00475, EC 1.1.3.15). Catalysed by glycolate dehydrogenase FAD-linked subunit: Vapar_0222; glycolate dehydrogenase FAD-binding subunit: Vapar_0223; glycolate dehydrogenase iron-sulfur subunit: Vapar_0224.
Step 4: Hydrogen peroxide <=> Oxygen. 2 Hydrogen peroxide <=> Oxygen + 2 H2O (R00009, EC 1.11.1.6). Catalysed by catalase: Vapar_0501, Vapar_0778, Vapar_2010, Vapar_5439, Vapar_5463.
Step 5: From the product of step 3: Glyoxylate + L-Glutamate <=> 2-Oxoglutarate + Glycine. Glycine + 2-Oxoglutarate <=> Glyoxylate + L-Glutamate (R00372, EC 2.6.1.44, 2.6.1.-). Catalysed by alanine-glyoxylate transaminase / serine-glyoxylate transaminase / serine-pyruvate transaminase: Vapar_2906; 2-aminoadipate transaminase: Vapar_0745, Vapar_2572.
- Alternative to step 5: Glyoxylate => Glycine. L-Alanine + Glyoxylate <=> Pyruvate + Glycine (R00369, EC 2.6.1.44, 2.6.1.-). Catalysed by alanine-glyoxylate transaminase / serine-glyoxylate transaminase / serine-pyruvate transaminase: Vapar_2906; 2-aminoadipate transaminase: Vapar_0745, Vapar_2572.
Step 6: Glycine <=> L-Serine. 5,10-Methylenetetrahydrofolate + Glycine + H2O <=> Tetrahydrofolate + L-Serine (R00945, EC 2.1.2.1). Catalysed by glycine hydroxymethyltransferase: Vapar_0929, Vapar_3100.
Step 7: L-Serine + Glyoxylate <=> Hydroxypyruvate + Glycine (R00588, EC 2.6.1.45). Catalysed by alanine-glyoxylate transaminase / serine-glyoxylate transaminase / serine-pyruvate transaminase: Vapar_2906.
Step 8: Hydroxypyruvate <=> D-Glycerate. D-Glycerate + NAD+ <=> Hydroxypyruvate + NADH + H+ (R01388, EC 1.1.1.81). Catalysed by glyoxylate/hydroxypyruvate/2-ketogluconate reductase: Vapar_1774; glyoxylate/hydroxypyruvate reductase: Vapar_4717, Vapar_5231, Vapar_5630. Alternatively: D-Glycerate + NADP+ <=> Hydroxypyruvate + NADPH + H+ (R01392, EC 1.1.1.79, 1.1.1.81). Catalysed by glyoxylate/hydroxypyruvate/2-ketogluconate reductase: Vapar_1774; glyoxylate/hydroxypyruvate reductase: Vapar_4717, Vapar_5231, Vapar_5630.
Step 9: D-Glycerate <=> 3-Phospho-D-glycerate. Reaction R01514. No gene is listed for this step.
Step 10: From the product of step 7: Glycine <=> Ammonia. Glycine + Tetrahydrofolate + NAD+ <=> 5,10-Methylenetetrahydrofolate + Ammonia + CO2 + NADH + H+ (R01221, EC 1.4.1.27). Catalysed by glycine cleavage system P protein (glycine dehydrogenase): Vapar_3301; dihydrolipoyl dehydrogenase: Vapar_2165, Vapar_2173, Vapar_5336; glycine cleavage system T protein (aminomethyltransferase): Vapar_3299; glycine cleavage system H protein: Vapar_3300.

C5 isoprenoid biosynthesis, non-mevalonate pathway (module M00096, partly present)
Step 1: D-Glyceraldehyde 3-phosphate + Pyruvate <=> 1-Deoxy-D-xylulose 5-phosphate. Pyruvate + D-Glyceraldehyde 3-phosphate <=> 1-Deoxy-D-xylulose 5-phosphate + CO2 (R05636, EC 2.2.1.7). Catalysed by 1-deoxy-D-xylulose-5-phosphate synthase: Vapar_1571.
Step 2: 1-Deoxy-D-xylulose 5-phosphate <=> 2-C-Methyl-D-erythritol 4-phosphate. 2-C-Methyl-D-erythritol 4-phosphate + NADP+ <=> 1-Deoxy-D-xylulose 5-phosphate + NADPH + H+ (R05688, EC 1.1.1.267). Catalysed by 1-deoxy-D-xylulose-5-phosphate reductoisomerase: Vapar_2605.
Step 3: 2-C-Methyl-D-erythritol 4-phosphate <=> 4-(Cytidine 5'-diphospho)-2-C-methyl-D-erythritol. 2-C-Methyl-D-erythritol 4-phosphate + CTP <=> 4-(Cytidine 5'-diphospho)-2-C-methyl-D-erythritol + Diphosphate (R05633, EC 2.7.7.60). Catalysed by 2-C-methyl-D-erythritol 4-phosphate cytidylyltransferase: Vapar_2579.
Step 4: 4-(Cytidine 5'-diphospho)-2-C-methyl-D-erythritol <=> 2-Phospho-4-(cytidine 5'-diphospho)-2-C-methyl-D-erythritol. 4-(Cytidine 5'-diphospho)-2-C-methyl-D-erythritol + ATP <=> 2-Phospho-4-(cytidine 5'-diphospho)-2-C-methyl-D-erythritol + ADP (R05634, EC 2.7.1.148). Catalysed by 4-diphosphocytidyl-2-C-methyl-D-erythritol kinase: Vapar_4344.
Step 5: 2-Phospho-4-(cytidine 5'-diphospho)-2-C-methyl-D-erythritol <=> 2-C-Methyl-D-erythritol 2,4-cyclodiphosphate. 2-Phospho-4-(cytidine 5'-diphospho)-2-C-methyl-D-erythritol <=> 2-C-Methyl-D-erythritol 2,4-cyclodiphosphate + CMP (R05637, EC 4.6.1.12). Catalysed by 2-C-methyl-D-erythritol 2,4-cyclodiphosphate synthase: Vapar_2580.
Step 6: 2-C-Methyl-D-erythritol 2,4-cyclodiphosphate <=> 1-Hydroxy-2-methyl-2-butenyl 4-diphosphate. 2-C-Methyl-D-erythritol 2,4-cyclodiphosphate + 2 Reduced ferredoxin <=> 1-Hydroxy-2-methyl-2-butenyl 4-diphosphate + H2O + 2 Oxidized ferredoxin (R08689, EC 1.17.7.1). Catalysed by (E)-4-hydroxy-3-methylbut-2-enyl-diphosphate synthase: Vapar_2187. Alternatively: 1-Hydroxy-2-methyl-2-butenyl 4-diphosphate + H2O + Oxidized flavodoxin <=> 2-C-Methyl-D-erythritol 2,4-cyclodiphosphate + Reduced flavodoxin (R10859, EC 1.17.7.3). Catalysed by (E)-4-hydroxy-3-methylbut-2-enyl-diphosphate synthase: Vapar_2187.
Step 7: 1-Hydroxy-2-methyl-2-butenyl 4-diphosphate <=> Isopentenyl diphosphate. 1-Hydroxy-2-methyl-2-butenyl 4-diphosphate + 2 Reduced ferredoxin + 2 H+ <=> Isopentenyl diphosphate + 2 Oxidized ferredoxin + H2O (R05884, EC 1.17.7.4). Catalysed by 4-hydroxy-3-methylbut-2-en-1-yl diphosphate reductase: Vapar_4031.
Step 8: Isopentenyl diphosphate <=> Dimethylallyl diphosphate. Reaction R01123. No gene is listed for this step.

Lysine biosynthesis, DAP aminotransferase pathway, aspartate => lysine (module M00527, partly present)
Step 1: L-Aspartate <=> 4-Phospho-L-aspartate. Reaction R00480 (Vapar_3086), as in step 1 of module M00018.
Step 2: 4-Phospho-L-aspartate <=> L-Aspartate 4-semialdehyde. Reaction R02291 (Vapar_1419), as in step 2 of module M00018.
Step 3: L-Aspartate 4-semialdehyde <=> (2S,4S)-4-Hydroxy-2,3,4,5-tetrahydrodipicolinate. L-Aspartate 4-semialdehyde + Pyruvate <=> (2S,4S)-4-Hydroxy-2,3,4,5-tetrahydrodipicolinate + H2O (R10147, EC 4.3.3.7). Catalysed by 4-hydroxy-tetrahydrodipicolinate synthase: Vapar_1836, Vapar_3432, Vapar_5532, Vapar_5604, Vapar_5676, Vapar_6033, Vapar_6264.
